Alanine and Aspartate Metabolism in an organism or community that the file does not name
Subsystem of iCth446 (TrinhLab/ctherm-gem), a genome-scale metabolic model of an organism or community that the file does not name. It holds 6 reactions.
The model file names no subsystems; reactions are grouped by the subsystem or pathway that their identifiers have in BiGG, VMH, KEGG or MetaCyc, so a group may be only a fragment of its pathway.

1. Alanine racemase, EC 5.1.1.1
   L-Alanine ⇌ D-Alanine  (cytoplasm)

2. Aspartate transaminase, EC 2.6.1.1
   L-Aspartate + 2-Oxoglutarate ⇌ L-Glutamate + Oxaloacetate  (cytoplasm)

3. L-alanine transaminase, EC 2.6.1.2
   L-Alanine + 2-Oxoglutarate ⇌ L-Glutamate + Pyruvate  (cytoplasm)

4. ARGSSr
   L-Aspartate + ATP + Citrulline ⇌ L-Argininosuccinate + AMP + PPi  (cytoplasm)

5. Asparagine synthetase, EC 6.3.1.1, 6.3.5.4
   L-Aspartate + ATP + NH3 → L-Asparagine + AMP + PPi  (cytoplasm)

6. Asparagine synthase (glutamine-hydrolysing), EC 6.3.5.4
   L-Aspartate + H2O + ATP + L-Glutamine → L-Asparagine + L-Glutamate + AMP + PPi  (cytoplasm)